Dechloromonas_aromatica_RCB_SEED_model (elenagasl/regolith-fertilization-models): Lysine biosynthesis
Organism: Dechloromonas aromatica RCB
8 reactions and 7 genes.
The model file names no subsystems; reactions are grouped by the subsystem or pathway that their identifiers have in BiGG, VMH, KEGG or MetaCyc, so a group may be only a fragment of its pathway.

- L-2-Amino-6-oxopimelate => H2O + H+ + tetrahydrodipicolinate in the cytosol_0. rxn03012 (EC 3.5.99.-), encoded by unknown gene.
- CoA + N-Succinyl-L-2-amino-6-oxopimelate => H2O + Succinyl-CoA + tetrahydrodipicolinate in the cytosol_0. Succinyl CoA 2 3 4 5 tetrahydropyridine 2 6 dicarboxylate N succinyltransferase (EC 2.3.1.117), encoded by fig|159087.6.peg.1710 or fig|159087.6.peg.1710.
- H2O + Acetyl-CoA + 2-Oxoglutarate => CoA + H+ + Homocitrate in the cytosol_0. acetyl CoA 2 oxoglutarate C acetyltransferase thioester hydrolysing carboxymethyl forming (EC 2.3.3.14, 4.1.3.21), encoded by fig|159087.6.peg.1382.
- H2O + N-Succinyl-L-2,6-diaminopimelate <=> Succinate + LL-2,6-Diaminopimelate in the cytosol_0. N-Succinyl-LL-2,6-diaminoheptanedioate amidohydrolase (EC 3.5.1.18), encoded by fig|159087.6.peg.1708.
- LL-2,6-Diaminopimelate <=> meso-2,6-Diaminopimelate in the cytosol_0. LL-2,6-Diaminoheptanedioate 2-epimerase (EC 5.1.1.7), encoded by fig|159087.6.peg.194.
- H+ + meso-2,6-Diaminopimelate <=> CO2 + L-Lysine in the cytosol_0. meso 2 6 diaminoheptanedioate carboxy lyase L lysine forming (EC 4.1.1.20), encoded by fig|159087.6.peg.1627 or fig|159087.6.peg.209 or fig|159087.6.peg.2428.
- ATP + UDP-N-acetylmuramoyl-L-alanyl-D-glutamate + meso-2,6-Diaminopimelate => UDP-N-acetylmuramoyl-L-alanyl-D-gamma-glutamyl-meso-2-6-diaminopimelate + H+ + Phosphate + ADP in the cytosol_0. UDP N acetylmuramoyl L alanyl D glutamate L meso 2 6 diaminoheptanedioate gamma ligase ADP forming (EC 6.3.2.13), encoded by unknown gene.
- UDP-N-acetylmuramoyl-L-alanyl-D-gamma-glutamyl-meso-2-6-diaminopimelate + ATP + Ala-Ala => H+ + UDP-N-acetylmuramoyl-L-alanyl-D-glutamyl-6-carboxy-L-lysyl-D-alanyl- D-alanine + Phosphate + ADP in the cytosol_0. UDP N acetylmuramoyl L alanyl D glutamyl meso 2 6 diaminoheptanedioate D alanyl D alanine ligaseADP forming (EC 6.3.2.10, 6.3.2.15), encoded by unknown gene.